Path2Models BMID000000141378: Biosynthesis of vancomycin group antibiotics
Organism: Finegoldia magna (strain ATCC 29328)
1 reaction.
The model assigns no subsystems; reactions are grouped by the KEGG pathway of their KEGG reaction, so a group may be only a fragment of its pathway. Arrows are two-way because the pipeline did not curate directions.

1. dTDPglucose 4,6-hydro-lyase (MNXR5009_i), EC 4.2.1.46
   H2O + dTDP-4-dehydro-6-deoxy-alpha-D-glucose ⇌ dTDP-alpha-D-glucose  (intracellular)